adenosine ribonucleotides de novo biosynthesis in Phenylobacterium zucineum
Subsystem of Phenylobacterium-zucineum (paromita98/RECONSTRUCTION-OF-GENOME-SCALE-METABOLIC-MODEL), a genome-scale metabolic model of Phenylobacterium zucineum. It holds 5 reactions and 3 genes.

reaction | equation | compartment | EC | gene rule | PMID
ATP:AMP phosphotransferase | H+ + ATP + AMP <=> 2 ADP | cytosol | 2.7.4.3 | NC_011144_1_1430258_1430818 | -
IMP:L-aspartate ligase (GDP-forming) | IMP + GTP + L-Aspartate => 2 H+ + Phosphate + GDP + Adenylosuccinate | cytosol | 6.3.4.4 | NC_011144_1_412219_413502 | -
N6-(1,2-dicarboxyethyl)AMP AMP-lyase (fumarate-forming) | Adenylosuccinate <=> AMP + Fumarate | cytosol | 4.3.2.2 | NC_011144_1_1134761_1133478 | -
1-(5'-Phosphoribosyl)-5-amino-4-(N-succinocarboxamide)-imidazole AMP-lyase | SAICAR <=> H+ + Fumarate + AICAR | cytosol | 4.3.2.2 | NC_011144_1_1134761_1133478 | -
ATP:dAMP phosphotransferase | H+ + ATP + dAMP <=> ADP + dADP | cytosol | 2.7.4.3 | NC_011144_1_1430258_1430818 | -